Beta oxidation in Arabidopsis thaliana
Subsystem of AraGEM3 (AsaLap/PlantGEMs), a genome-scale metabolic model of Arabidopsis thaliana. It holds 7 reactions and 2 genes.

1. 3-hydroxyacyl-CoA dehydrogenase, EC 1.1.1.211
   (S)-3-Hydroxyhexadecanoyl-CoA + NAD+_x <=> 3-Oxopalmitoyl-CoA + NADH_x  (peroxisome)
   Genes: MFP2 or AIM1

2. 3-hydroxyacyl-CoA dehydrogenase, EC 1.1.1.211
   (S)-3-Hydroxytetradecanoyl-CoA + NAD+_x <=> 3-Oxotetradecanoyl-CoA + NADH_x  (peroxisome)
   Genes: MFP2 or AIM1

3. 3-hydroxyacyl-CoA dehydrogenase, EC 1.1.1.211
   (S)-3-Hydroxydodecanoyl-CoA + NAD+_x <=> 3-Oxododecanoyl-CoA + NADH_x  (peroxisome)
   Genes: MFP2 or AIM1

4. 3-hydroxyacyl-CoA dehydrogenase, EC 1.1.1.211
   (S)-Hydroxydecanoyl-CoA + NAD+_x <=> 3-Oxodecanoyl-CoA + NADH_x  (peroxisome)
   Genes: MFP2 or AIM1

5. 3-hydroxyacyl-CoA dehydrogenase, EC 1.1.1.211
   (S)-Hydroxyoctanoyl-CoA + NAD+_x <=> 3-Oxooctanoyl-CoA + NADH_x  (peroxisome)
   Genes: MFP2 or AIM1

6. 3-hydroxyacyl-CoA dehydrogenase, EC 1.1.1.211
   (S)-Hydroxyhexanoyl-CoA + NAD+_x <=> 3-Oxohexanoyl-CoA + NADH_x  (peroxisome)
   Genes: MFP2 or AIM1

7. 3-hydroxyacyl-CoA dehydrogenase, EC 1.1.1.35
   (S)-3-Hydroxybutanoyl-CoA + NAD+_x <=> Acetoacetyl-CoA + NADH_x  (peroxisome)
   Genes: MFP2 or AIM1